One subsystem of GCA_006742065.1 (dienerlab/2026_strain_course), a genome-scale metabolic model of an organism or community that the file does not name: 19 reactions and 2 genes.

- H2O + O2 + Tryptamine -> H2O2 + NH3 + Indoleacetaldehyde in the cytosol. Tryptamine:oxygen oxidoreductase(deaminating)(flavin-containing) (EC 1.4.3.4), encoded by AP019716_1_1675.
- H2O + O2 + Tyramine -> H2O2 + NH3 + 4-Hydroxyphenylacetaldehyde in the cytosol. Tyramine:oxygen oxidoreductase(deaminating)(flavin-containing) (EC 1.4.3.4), encoded by AP019716_1_1675.
- H2O + O2 + Aminoacetone -> H2O2 + NH3 + 2-Oxopropanal in the cytosol. Aminoacetone:oxygen oxidoreductase(deaminating)(flavin-containing) (EC 1.4.3.4), encoded by AP019716_1_1675.
- H2O + O2 + Arterenol -> H2O2 + NH3 + 3,4-Dihydroxymandelaldehyde in the cytosol. 4-[(1R)-2-Amino-1-hydroxyethyl]-1,2-benzenediol:oxygen oxidoreductase(deaminating)(flavin-containing) (EC 1.4.3.4), encoded by AP019716_1_1675.
- H2O + O2 + Phenethylamine -> H2O2 + NH3 + alpha-Tolualdehyde in the cytosol. Phenethylamine:oxygen oxidoreductase (deaminating) (EC 1.4.3.4), encoded by AP019716_1_1675.
- H2O + NAD + alpha-Tolualdehyde <-> H+ + NADH + PACT in the cytosol. Phenylacetaldehyde:NAD+ oxidoreductase (EC 1.2.1.39), encoded by AP019716_1_2358.
- H2O + O2 + Serotonin -> H2O2 + NH3 + 5-Hydroxyindoleacetaldehyde in the cytosol. 5-Hydroxytryptamine:oxygen oxidoreductase(deaminating)(flavin-containing) (EC 1.4.3.4), encoded by AP019716_1_1675.
- H2O + O2 + L-Adrenaline -> H2O2 + Methanamine + 3,4-Dihydroxymandelaldehyde in the cytosol. 4-[(1R)-1-Hydroxy-2-(methylamino)ethyl]-1,2-benzenediol:oxygen oxidoreductase(deaminating)(flavin-containing) (EC 1.4.3.4), encoded by AP019716_1_1675.
- H2O + O2 + N-Acetylputrescine -> H2O2 + NH3 + N4-Acetylaminobutanal in the cytosol. N-Acetylputrescine:oxygen oxidoreductase(deaminating)(flavin-containing) (EC 1.4.3.4), encoded by AP019716_1_1675.
- H2O + O2 + Dopamine -> H2O2 + NH3 + Protocatechuatealdehyde in the cytosol. 4-(2-Aminoethyl)-1,2-benzenediol:oxygen oxidoreductase(deaminating)(flavin-containing) (EC 1.4.3.4), encoded by AP019716_1_1675.
- H2O + O2 + 3-Methylhistamine -> H2O2 + NH3 + Methylimidazoleacetaldehyde in the cytosol. N-Methylhistamine:oxygen oxidoreductase (deaminating) (copper-containing) (EC 1.4.3.4), encoded by AP019716_1_1675.
- H2O + O2 + 3-Methoxytyramine -> H2O2 + NH3 + 3-Methoxy-4-hydroxyphenylacetaldehyde in the cytosol. 3-Methoxytyramine:oxygen oxidoreductase (deaminating) (copper-containing) (EC 1.4.3.4), encoded by AP019716_1_1675.
- H2O + O2 + L-Normetanephrine -> H2O2 + NH3 + 3-Methoxy-4-hydroxyphenylglycolaldehyde in the cytosol. L-Normetanephrine:oxygen oxidoreductase (deaminating) (copper-containing) (EC 1.4.3.4), encoded by AP019716_1_1675.
- H2O + O2 + L-Metanephrine -> H2O2 + Methanamine + 3-Methoxy-4-hydroxyphenylglycolaldehyde in the cytosol. L-Metanephrine:oxygen oxidoreductase (deaminating) (flavin-containing) (EC 1.4.3.4), encoded by AP019716_1_1675.
- O2 + 3-Hydroxykynurenamine -> H2O2 + NH3 + Quinoline-4,8-diol in the cytosol. 3-Hydroxykynurenamine:oxygen oxidoreductase(deaminating)(flavin-containing) (EC 1.4.3.4), encoded by AP019716_1_1675.
- O2 + 5-Hydroxykynurenamine -> H2O2 + NH3 + Quinoline-4,6-diol in the cytosol. 5-Hydroxykynurenamine:oxygen oxidoreductase(deaminating)(flavin-containing) (EC 1.4.3.4), encoded by AP019716_1_1675.
- H2O + O2 + Didemethylcitalopram -> H2O2 + NH3 + Citalopram aldehyde in the cytosol. didemethylcitalopram:oxygen oxidoreductase(deaminating)(flavin-containing) (EC 1.4.3.4), encoded by AP019716_1_1675.
- H2O + O2 + Citalopram -> H2O2 + Citalopram aldehyde + (CH3)2NH in the cytosol. Citalopram:oxygen oxidoreductase(deaminating)(flavin-containing) (EC 1.4.3.4), encoded by AP019716_1_1675.
- H2O + O2 + Demethylcitalopram -> H2O2 + Methanamine + Citalopram aldehyde in the cytosol. Demethylcitalopram:oxygen oxidoreductase(deaminating)(flavin-containing) (EC 1.4.3.4), encoded by AP019716_1_1675.

Subsystem: phenylethylamine degradation I